One carbon pool by folate in Yarrowia lipolytica
Subsystem of v4.1.2 (Halion1/dFBA-Y.lipo), a genome-scale metabolic model of Yarrowia lipolytica. It holds 29 reactions and 17 genes.

- 5-formyltetrahydrofolic acid + ATP -> 5,10-methenyl-THF + ADP + phosphate in the cytoplasm. 5-formethyltetrahydrofolate cyclo-ligase (EC 6.3.3.2), encoded by YALI0D01309g. KEGG R02301. Reaction included due to orthology with S. cerevisiae gene, added by getModelFromHomology
- 5,10-methenyl-THF + H2O <-> 10-formyl-THF + H+ in the cytoplasm. methenyltetrahydrofolate cyclohydrolase (EC 1.5.1.5, 3.5.4.9, 6.3.4.3), encoded by YALI0E01056g or YALI0F30745g. KEGG R01655. Reaction included due to bidirectional BLAST with S. cerevisiae gene, added by getModelFromHomology
- ATP + formate + THF <-> 10-formyl-THF + ADP + phosphate in the cytoplasm. formate-tetrahydrofolate ligase (EC 1.5.1.5, 3.5.4.9, 6.3.4.3), encoded by YALI0E01056g or YALI0F30745g. PMID 10871621, 1916088, 8852837. KEGG R00943. Reaction included due to bidirectional BLAST with S. cerevisiae gene, added by getModelFromHomology
- 10-formyl-THF + 5-phospho-ribosyl-glycineamide -> 5'-phosphoribosyl-N-formylglycineamide + H+ + THF in the cytoplasm. glycinamide ribotide transformylase (EC 2.1.2.2), encoded by YALI0D03069g. KEGG R04325. Reaction included due to orthology and bidirectional BLAST with S. cerevisiae gene, added by getModelFromHomology
- L-serine + THF <-> 5,10-methylenetetrahydrofolate + H2O + L-glycine in the cytoplasm. glycine hydroxymethyltransferase (EC 2.1.2.1), encoded by YALI0D22484g or YALI0E16346g. PMID 8852837. KEGG R00945.
- 5,10-methylenetetrahydrofolate + 2 H+ + NADPH -> 5-methyltetrahydrofolate + NADP(+) in the cytoplasm. 5,10-methylenetetrahydrofolate reductase (NADPH) (EC 1.5.1.20), encoded by YALI0B00572g or YALI0B14465g. PMID 21623372. KEGG R01224. Reaction included due to orthology and bidirectional BLAST with S. cerevisiae gene, added by getModelFromHomology
- 5,10-methylenetetrahydrofolate + NADP(+) <-> 5,10-methenyl-THF + NADPH in the cytoplasm. methylenetetrahydrofolate dehydrogenase (NADP) (EC 1.5.1.5, 3.5.4.9, 6.3.4.3), encoded by YALI0E01056g or YALI0F30745g. KEGG R01220. Reaction included due to bidirectional BLAST with S. cerevisiae gene, added by getModelFromHomology
- 5,10-methenyl-THF + 5-phospho-ribosyl-glycineamide + H2O -> 5'-phosphoribosyl-N-formylglycineamide + 2 H+ + THF in the cytoplasm. empty (EC 2.1.2.2), encoded by YALI0D03069g. Reaction curated by previous model reconstruction (iNL895, iYL619_PCP, etc.)
- 10-formyl-THF + AICAR <-> phosphoribosyl-formamido-carboxamide + THF in the cytoplasm. phosphoribosylaminoimidazolecarboxamide formyltransferase (EC 2.1.2.3, 3.5.4.10), encoded by YALI0D24409g. KEGG R04560. Reaction included due to orthology and bidirectional BLAST with S. cerevisiae gene, added by getModelFromHomology
- phosphoribosyl-formamido-carboxamide <-> H2O + IMP in the cytoplasm. inosine monophosphate cyclohydrolase (EC 2.1.2.3, 3.5.4.10), encoded by YALI0D24409g. KEGG R01127. Reaction included due to orthology and bidirectional BLAST with S. cerevisiae gene, added by getModelFromHomology
- dihydrofolic acid + NADP(+) -> H+ + NADPH + THF in the cytoplasm. dihydrofolate:NADP+ oxidoreductase (EC 1.5.1.3), encoded by YALI0C12771g. Reaction included from KEGG
- 5,10-methylenetetrahydrofolate + NAD -> 5,10-methenyl-THF + NADH in the cytoplasm. methylenetetrahydrofolate dehydrogenase (NAD) (EC 1.5.1.15), encoded by YALI0B12078g. KEGG R01218. Reaction included due to orthology and bidirectional BLAST with S. cerevisiae gene, added by getModelFromHomology
- 5,10-methylenetetrahydrofolate + dUMP -> dihydrofolic acid + dTMP in the cytoplasm. thymidylate synthase (EC 2.1.1.45), encoded by YALI0C10901g. KEGG R02101. Reaction included due to orthology and bidirectional BLAST with S. cerevisiae gene, added by getModelFromHomology
- dihydrofolic acid + H+ + NADPH -> NADP(+) + THF in the cytoplasm. dihydrofolate reductase (EC 1.5.1.3), encoded by YALI0C12771g. KEGG R00939. Reaction included due to orthology with S. cerevisiae gene, added by getModelFromHomology
- dihydrofolic acid + H+ + NADPH -> NADP(+) + THF in the mitochondrion. dihydrofolate reductase (EC 1.5.1.3), encoded by YALI0C12771g. KEGG R00939. Reaction included due to orthology with S. cerevisiae gene, added by getModelFromHomology
- 5,10-methylenetetrahydrofolate + NADP(+) <-> 5,10-methenyl-THF + NADPH in the mitochondrion. methylenetetrahydrofolate dehydrogenase (NADP) (EC 1.5.1.5, 3.5.4.9, 6.3.4.3), encoded by YALI0E01056g or YALI0F30745g. PMID 10871621, 1916088, 8852837. KEGG R01220. Reaction included due to bidirectional BLAST with S. cerevisiae gene, added by getModelFromHomology
- 5,10-methenyl-THF + H2O <-> 10-formyl-THF + H+ in the mitochondrion. methenyltetrahydrifikate cyclohydrolase (EC 1.5.1.5, 3.5.4.9, 6.3.4.3), encoded by YALI0E01056g or YALI0F30745g. KEGG R01655. Reaction included due to bidirectional BLAST with S. cerevisiae gene, added by getModelFromHomology
- ATP + THF + formate <-> 10-formyl-THF + ADP + phosphate in the mitochondrion. formate-tetrahydrofolate ligase (EC 1.5.1.5, 3.5.4.9, 6.3.4.3), encoded by YALI0E01056g or YALI0F30745g. PMID 10871621, 1916088, 8852837. KEGG R00943. Reaction included due to bidirectional BLAST with S. cerevisiae gene, added by getModelFromHomology
- 10-formyl-THF + Met-tRNA(Met) -> fMet-tRNA(fMet) + H+ + THF in the mitochondrion. methionyl-tRNA formyltransferase (EC 2.1.2.9), encoded by YALI0F06820g. KEGG R03940. Reaction included due to orthology with S. cerevisiae gene, added by getModelFromHomology
- L-glycine + NAD + THF -> 5,10-methylenetetrahydrofolate + ammonium + carbon dioxide + NADH in the mitochondrion. glycine cleavage system (EC 1.4.4.2, 1.8.1.4, 2.1.2.10), encoded by YALI0E00242g and YALI0F02849g and YALI0D20768g and YALI0A09856g. Reaction included due to orthology and bidirectional BLAST with S. cerevisiae gene, added by getModelFromHomology, manual curated grRules
- L-serine + THF <-> 5,10-methylenetetrahydrofolate + H2O + L-glycine in the mitochondrion. glycine hydroxymethyltransferase (EC 2.1.2.1), encoded by YALI0D22484g or YALI0E16346g. PMID 22672422, 8852837. KEGG R00945.
- H+ + L-glycine + lipoamide -> carbon dioxide + S(8)-aminomethyldihydrolipoamide in the mitochondrion. glycine-cleavage complex (lipoamide) (EC 1.4.4.2, 1.8.1.4, 2.1.2.10), encoded by YALI0E00242g and YALI0F02849g and YALI0D20768g and YALI0A09856g. Reaction included due to orthology and bidirectional BLAST with S. cerevisiae gene, added by getModelFromHomology, manual curated grRules
- S(8)-aminomethyldihydrolipoamide + THF -> 5,10-methylenetetrahydrofolate + ammonium + dihydrolipoamide in the mitochondrion. glycine-cleavage system (lipoamide) (EC 1.4.4.2, 1.8.1.4, 2.1.2.10), encoded by YALI0E00242g and YALI0F02849g and YALI0D20768g and YALI0A09856g. Reaction included due to orthology and bidirectional BLAST with S. cerevisiae gene, added by getModelFromHomology, manual curated grRules
- dihydrolipoamide + NAD -> H+ + lipoamide + NADH in the mitochondrion. glycine-cleavage complex (lipoamide) (EC 1.2.4.2, 1.4.4.2, 1.8.1.4, 2.1.2.10, 2.3.1.61), encoded by YALI0E00242g and YALI0F02849g and YALI0D20768g and YALI0A09856g. KEGG R01698. Reaction included due to orthology and bidirectional BLAST with S. cerevisiae gene, added by getModelFromHomology, manual curated grRules
- H+ + L-glycine + lipoylprotein -> carbon dioxide + S(8)-aminomethyldihydrolipoylprotein in the mitochondrion. glycine-cleavage complex (lipoylprotein) (EC 1.4.4.2, 1.8.1.4, 2.1.2.10), encoded by YALI0E00242g and YALI0F02849g and YALI0D20768g and YALI0A09856g. KEGG R03425. Reaction included due to orthology and bidirectional BLAST with S. cerevisiae gene, added by getModelFromHomology, manual curated grRules
- S(8)-aminomethyldihydrolipoylprotein + THF -> 5,10-methylenetetrahydrofolate + ammonium + dihydrolipoylprotein in the mitochondrion. glycine-cleavage complex (lipoylprotein) (EC 1.4.4.2, 1.8.1.4, 2.1.2.10), encoded by YALI0E00242g and YALI0F02849g and YALI0D20768g and YALI0A09856g. Reaction included due to orthology and bidirectional BLAST with S. cerevisiae gene, added by getModelFromHomology, manual curated grRules
- dihydrolipoylprotein + NAD -> H+ + lipoylprotein + NADH in the mitochondrion. glycine-cleavage complex (lipoylprotein) (EC 1.4.4.2, 1.8.1.4, 2.1.2.10), encoded by YALI0E00242g and YALI0F02849g and YALI0D20768g and YALI0A09856g. KEGG R03815. Reaction included due to orthology and bidirectional BLAST with S. cerevisiae gene, added by getModelFromHomology, manual curated grRules
- 5,10-methenyl-THF + H2O -> 5-formyltetrahydrofolic acid + H+ in the mitochondrion. tetrahydrofolate aminomethyltransferase (EC 1.4.4.2, 1.8.1.4, 2.1.2.10), encoded by YALI0E00242g and YALI0F02849g and YALI0D20768g and YALI0A09856g. Reaction included due to orthology and bidirectional BLAST with S. cerevisiae gene, added by getModelFromHomology, manual curated grRules
- dihydrofolic acid + NADP(+) -> H+ + NADPH + THF in the mitochondrion. dihydrofolate:NADP+ oxidoreductase (EC 1.5.1.3), encoded by YALI0C12771g. Reaction included from KEGG

Genes: YALI0B00572g, YALI0B14465g, YALI0D01309g, YALI0C12771g, YALI0E01056g, YALI0F30745g, YALI0D03069g, YALI0E00242g, YALI0F02849g, YALI0D20768g, YALI0A09856g, YALI0D22484g, YALI0E16346g, YALI0D24409g, YALI0F06820g, YALI0B12078g, YALI0C10901g